HL_60_TB_Zielinski_2017_core (PhysiCelldFBA/dfba_sbml_models): Transport, Peroxisomal
Organism: Homo sapiens
12 reactions.
The model file names no subsystems; reactions are grouped by the subsystem or pathway that their identifiers have in BiGG, VMH, KEGG or MetaCyc, so a group may be only a fragment of its pathway.

- ADP [cytosol] <-> ADP [peroxisome]. ADP transporter, peroxisomal, no gene assigned.
- ATP [cytosol] <-> ATP [peroxisome]. ATP transporter, peroxisomal, no gene assigned.
- CO2 [cytosol] <-> CO2 [peroxisome]. CO2 peroxisomal transport, no gene assigned.
- CoA [cytosol] <-> CoA [peroxisome]. coenzyme A transport, peroxisomal, no gene assigned.
- Farnesyl diphosphate [peroxisome] <-> Farnesyl diphosphate [endoplasmic reticulum]. lipid, flip-flop intracellular transport, no gene assigned.
- H2O [cytosol] <-> H2O [peroxisome]. H2O transport, peroxisomal, no gene assigned.
- Hydroxymethylglutaryl-CoA [cytosol] <-> Hydroxymethylglutaryl-CoA [peroxisome]. Hydroxymethylglutaryl-CoA reversible peroxisomal transport, no gene assigned.
- H+ [cytosol] <-> H+ [peroxisome]. H transporter, peroxisome, no gene assigned.
- NADPH [cytosol] -> NADPH [peroxisome]. NADPH transporter, peroxisome, no gene assigned.
- NADP+ [peroxisome] -> NADP+ [cytosol]. NADP transporter, peroxisome, no gene assigned.
- O2 [cytosol] <-> O2 [peroxisome]. O2  transport, peroxisomal, no gene assigned.
- Diphosphate [cytosol] <-> Diphosphate [peroxisome]. Diphosphate transporter, peroxisome, no gene assigned.